One subsystem of iCTH741 (maranasgroup/iCTH669), a genome-scale metabolic model of an organism or community that the file does not name: 4 reactions and 8 genes.
The model file names no subsystems; reactions are grouped by the subsystem or pathway that their identifiers have in BiGG, VMH, KEGG or MetaCyc, so a group may be only a fragment of its pathway.

reaction | equation | compartment | EC | gene rule | PMID
UDP-N-acetyl-D-glucosamine 2-epimerase (Hydrolysis) | H2O_c + UDP N acetylglucosamine c -> N Acetyl D mannosamine c + UDP_c | cytosol | 5.1.3.14, 3.2.1.183 | CLO1313_RS00970_CDS_1 or CLO1313_RS01165_CDS_1 | -
UDP-N-acetylglucosamine 4-epimerase | UDP N acetylglucosamine c -> UDP N acetyl D galactosamine c | cytosol | 5.1.3.2, 5.1.3.7 | CLO1313_RS14705_CDS_1 or CLO1313_RS01190_CDS_1 or CLO1313_RS10370_CDS_1 | -
CTP:N-acylneuraminate cytidylyltransferase | Neu5Ac_c + CTP_c -> CMP N acetylneuraminate c + H plus c + PPi_c | cytosol | 2.7.7.43 | CLO1313_RS01160_CDS_1 | -
N-Acetylneuraminate 9-phosphate pyruvate-lyase (pyruvate-phosphorylating) | N Acetylmannosamine 6 phosphate c + H2O_c + H plus c + Phosphoenolpyruvate_c -> N Acetylneuraminate 9 phosphate c + Phosphate_c | cytosol | 2.5.1.56, 2.5.1.57 | CLO1313_RS14750_CDS_1 or CLO1313_RS01170_CDS_1 | -

Genes: CLO1313_RS00970_CDS_1, CLO1313_RS01165_CDS_1, CLO1313_RS14705_CDS_1, CLO1313_RS01190_CDS_1, CLO1313_RS10370_CDS_1, CLO1313_RS01160_CDS_1, CLO1313_RS14750_CDS_1, CLO1313_RS01170_CDS_1

Subsystem: Aminosugar metabolism